One subsystem of The Consensus Genome-Scale Metabolic Model of Yeast (hongzhonglu/yeast_GEM_multi_omics_analysis), a genome-scale metabolic model of Saccharomyces cerevisiae S288C: 36 reactions and 38 genes.

1. alanyl-tRNA synthetase, EC 6.1.1.7
   ATP + L-alanine + tRNA(Ala) -> Ala-tRNA(Ala) + AMP + diphosphate  (cytoplasm)
   Genes: ALA1
   KEGG R03038

2. amidase, EC 6.3.5.7
   4-guanidinobutanamide + H2O -> 4-guanidinobutanoic acid + ammonium  (cytoplasm)
   Genes: AMD2 or HER2

3. arginyl-tRNA synthetase, EC 6.1.1.19
   ATP + L-arginine + tRNA(Arg) -> AMP + Arg-tRNA(Arg) + diphosphate  (cytoplasm)
   Genes: YDR341C
   KEGG R03646

4. arginyl-tRNA synthetase, EC 6.1.1.19
   ATP + L-arginine + tRNA(Arg) -> AMP + Arg-tRNA(Arg) + diphosphate  (mitochondrion)
   Genes: MSR1
   KEGG R03646

5. Asparaginyl-tRNA synthetase, EC 6.1.1.22
   ATP + L-asparagine + tRNA(Asn) -> AMP + Asn-tRNA(Asn) + diphosphate  (cytoplasm)
   Genes: DED81
   KEGG R03648

6. asparaginyl-tRNA synthetase, miotchondrial, EC 6.1.1.22
   ATP + L-asparagine + tRNA(Asn) -> AMP + Asn-tRNA(Asn) + diphosphate  (mitochondrion)
   Genes: SLM5
   KEGG R03648

7. Aspartyl-tRNA synthetase, EC 6.1.1.12
   ATP + L-aspartate + tRNA(Asp) -> AMP + Asp-tRNA(Asp) + diphosphate  (cytoplasm)
   Genes: DPS1
   KEGG R05577

8. Aspartyl-tRNA synthetase, EC 6.1.1.12
   ATP + L-aspartate + tRNA(Asp) -> AMP + Asp-tRNA(Asp) + diphosphate  (mitochondrion)
   Genes: MSD1
   KEGG R05577

9. cysteinyl-tRNA synthetase, EC 6.1.1.16
   ATP + L-cysteine + tRNA(Cys) -> AMP + Cys-tRNA(Cys) + diphosphate  (cytoplasm)
   Genes: CRS1
   KEGG R03650

10. glutaminyl-tRNA synthetase, EC 6.1.1.18
   ATP + L-glutamine + tRNA(Gln) -> AMP + diphosphate + Gln-tRNA(Gln)  (cytoplasm)
   Genes: GLN4
   KEGG R03652

11. glutamyl-tRNA synthetase, EC 6.1.1.17
   ATP + L-glutamate + tRNA(Glu) -> AMP + diphosphate + Glu-tRNA(Glu)  (cytoplasm)
   Genes: GUS1
   KEGG R05578

12. glutamyl-tRNA synthetase, EC 6.1.1.17
   ATP + L-glutamate + tRNA(Glu) -> AMP + diphosphate + Glu-tRNA(Glu)  (mitochondrion)
   Genes: MSE1
   KEGG R05578

13. glycyl-tRNA synthetase, EC 6.1.1.14
   ATP + L-glycine + tRNA(Gly) -> AMP + diphosphate + Gly-tRNA(Gly)  (cytoplasm)
   Genes: GRS1 or GRS2
   KEGG R03654

14. histidyl-tRNA synthetase, EC 6.1.1.21
   ATP + L-histidine + tRNA(His) -> AMP + diphosphate + His-tRNA(His)  (cytoplasm)
   Genes: HTS1
   KEGG R03655

15. histidyl-tRNA synthetase, EC 6.1.1.21
   ATP + L-histidine + tRNA(His) -> AMP + diphosphate + His-tRNA(His)  (mitochondrion)
   Genes: HTS1
   KEGG R03655

16. isoleucyl-tRNA synthetase, EC 6.1.1.5
   ATP + L-isoleucine + tRNA(Ile) -> AMP + diphosphate + Ile-tRNA(Ile)  (cytoplasm)
   Genes: ILS1
   KEGG R03656

17. isoleucyl-tRNA synthetase, EC 6.1.1.5
   ATP + L-isoleucine + tRNA(Ile) -> AMP + diphosphate + Ile-tRNA(Ile)  (mitochondrion)
   Genes: ISM1
   KEGG R03656

18. leucyl-tRNA synthetase, EC 6.1.1.4
   ATP + L-leucine + tRNA(Leu) -> AMP + diphosphate + Leu-tRNA(Leu)  (cytoplasm)
   Genes: CDC60
   KEGG R03657

19. leucyl-tRNA synthetase, EC 6.1.1.4
   ATP + L-leucine + tRNA(Leu) -> AMP + diphosphate + Leu-tRNA(Leu)  (mitochondrion)
   Genes: NAM2
   KEGG R03657

20. lysyl-tRNA synthetase, EC 6.1.1.6
   ATP + L-lysine + tRNA(Lys) -> AMP + diphosphate + Lys-tRNA(Lys)  (cytoplasm)
   Genes: KRS1
   KEGG R03658

21. lysyl-tRNA synthetase, EC 6.1.1.6
   ATP + L-lysine + tRNA(Lys) -> AMP + diphosphate + Lys-tRNA(Lys)  (mitochondrion)
   Genes: MSK1
   KEGG R03658

22. methionyl-tRNA synthetase, EC 6.1.1.10
   ATP + L-methionine + tRNA(Met) -> AMP + diphosphate + Met-tRNA(Met)  (cytoplasm)
   Genes: MES1
   KEGG R03659

23. methionyl-tRNA synthetase, EC 6.1.1.10
   ATP + L-methionine + tRNA(Met) -> AMP + diphosphate + Met-tRNA(Met)  (mitochondrion)
   Genes: MSM1
   KEGG R03659

24. methionyl-tRNA formyltransferase, EC 2.1.2.9
   10-formyl-THF + Met-tRNA(Met) -> fMet-tRNA(fMet) + H+ + THF  (mitochondrion)
   Genes: FMT1
   KEGG R03940

25. phenylalanyl-tRNA synthetase, EC 6.1.1.20
   ATP + L-phenylalanine + tRNA(Phe) -> AMP + diphosphate + Phe-tRNA(Phe)  (cytoplasm)
   Genes: FRS2 and FRS1
   KEGG R03660

26. phenylalanyl-tRNA synthetase, EC 6.1.1.20
   ATP + L-phenylalanine + tRNA(Phe) -> AMP + diphosphate + Phe-tRNA(Phe)  (mitochondrion)
   Genes: MSF1
   KEGG R03660

27. prolyl-tRNA synthetase, EC 6.1.1.15
   ATP + L-proline + tRNA(Pro) -> AMP + diphosphate + H+ + Pro-tRNA(Pro)  (cytoplasm)
   Genes: YHR020W
   KEGG R03661

28. seryl-tRNA synthetase, EC 6.1.1.11
   ATP + L-serine + tRNA(Ser) -> AMP + diphosphate + Ser-tRNA(Ser)  (cytoplasm)
   Genes: SES1 or DIA4
   KEGG R03662

29. threonyl-tRNA synthetase, EC 6.1.1.3
   ATP + L-threonine + tRNA(Thr) -> AMP + diphosphate + Thr-tRNA(Thr)  (cytoplasm)
   Genes: THS1
   KEGG R03663

30. threonyl-tRNA synthetase, EC 6.1.1.3
   ATP + L-threonine + tRNA(Thr) -> AMP + diphosphate + Thr-tRNA(Thr)  (mitochondrion)
   Genes: MST1
   KEGG R03663

31. tryptophanyl-tRNA synthetase, EC 6.1.1.2
   ATP + L-tryptophan + tRNA(Trp) -> AMP + diphosphate + Trp-tRNA(Trp)  (cytoplasm)
   Genes: WRS1
   KEGG R03664

32. tryptophanyl-tRNA synthetase, EC 6.1.1.2
   ATP + L-tryptophan + tRNA(Trp) -> AMP + diphosphate + Trp-tRNA(Trp)  (mitochondrion)
   Genes: MSW1
   KEGG R03664

33. tyrosyl-tRNA synthetase, EC 6.1.1.1
   ATP + L-tyrosine + tRNA(Tyr) -> AMP + diphosphate + Tyr-tRNA(Tyr)  (cytoplasm)
   Genes: TYS1
   KEGG R02918

34. tyrosyl-tRNA synthetase, EC 6.1.1.1
   ATP + L-tyrosine + tRNA(Tyr) -> AMP + diphosphate + Tyr-tRNA(Tyr)  (mitochondrion)
   Genes: MSY1
   KEGG R02918

35. valyl-tRNA synthetase, EC 6.1.1.9
   ATP + L-valine + tRNA(Val) -> AMP + diphosphate + Val-tRNA(Val)  (cytoplasm)
   Genes: VAS1
   KEGG R03665

36. valyl-tRNA synthetase, EC 6.1.1.9
   ATP + L-valine + tRNA(Val) -> AMP + diphosphate + Val-tRNA(Val)  (mitochondrion)
   Genes: VAS1
   KEGG R03665

Genes: ALA1, AMD2, HER2, YDR341C, MSR1, DED81, SLM5, DPS1, MSD1, CRS1, GLN4, GUS1, MSE1, GRS1, GRS2, HTS1, ILS1, ISM1, CDC60, NAM2, KRS1, MSK1, FMT1, MES1, MSM1, FRS2, FRS1, MSF1, YHR020W, SES1, DIA4, THS1, MST1, WRS1, MSW1, TYS1, MSY1, VAS1

Subsystem: Aminoacyl-tRNA biosynthesis